Pathway: Acarbose and validamycin biosynthesis - Mycobacterium tuberculosis Beijing/NITR203
KEGG pathway mtj00525
Organism: Mycobacterium tuberculosis Beijing/NITR203 (Prokaryotes > Bacteria > Actinomycetota > Mycobacterium)
Derived from the reference map by orthology, which does not show that the pathway is active here.
Class: Metabolism > Biosynthesis of other secondary metabolites

Reactions
D-Glucose 1-phosphate => dTDP-glucose. dTTP + D-Glucose 1-phosphate <=> Diphosphate + dTDP-glucose (R02328, EC 2.7.7.24). Catalysed by glucose-1-phosphate thymidylyltransferase: J112_01800.
dTDP-glucose => dTDP-4-oxo-6-deoxy-D-glucose. dTDP-glucose <=> dTDP-4-oxo-6-deoxy-D-glucose + H2O (R06513, EC 4.2.1.46). Catalysed by dTDP-glucose 4,6-dehydratase: J112_20345, J112_18635.
